Inositol phosphate metabolism in Lactiplantibacillus plantarum
Subsystem of Lactobacillus plantarum strain Nizo2263 (Tjmoutinho/Lactobacillus), a genome-scale metabolic model of Lactiplantibacillus plantarum. It holds 3 reactions and 2 genes.
The model file names no subsystems; reactions are grouped by the subsystem or pathway that their identifiers have in BiGG, VMH, KEGG or MetaCyc, so a group may be only a fragment of its pathway.

reaction | equation | compartment | EC | gene rule | PMID
rxn00881_c: 1D-myo-Inositol 1-phosphate phosphohydrolase | H2O + Inositol 1-phosphate → Phosphate + L-Inositol | cytosol | 3.1.3.25 | 1590_._237_._peg_._50 | -
rxn00882_c: 1D-myo-Inositol 4-phosphate phosphohydrolase | H2O + Inositol 4-phosphate → Phosphate + L-Inositol | cytosol | 3.1.3.25 | 1590_._237_._peg_._50 | -
rxn02007_c: 2,4,6/3,5-Pentahydroxycyclohexanone hydro-lyase | 2-Inosose → H2O + DKDI | cytosol | 4.2.1.44 | 1590_._237_._peg_._1385 | -